Lipopolysaccharide biosynthesis in Escherichia coli DEC11B
Subsystem of AGORA2 Escherichia coli DEC11B, a genome-scale metabolic model of Escherichia coli DEC11B, version 2.01. It holds 31 reactions and 30 genes.

- hydrogenphosphate + Sucrose ⇌ D-Fructose + D-Glucose 1-phosphate in the cytosol. Glucosyltransferase IV, reversible (EC 2.4.1.-), encoded by WP_000810488.1.
- D-Arabinose 5-phosphate + Water + Phosphoenolpyruvate ⇌ 3-Deoxy-D-manno-octulosonate 8-phosphate + hydrogenphosphate in the cytosol. 3-deoxy-D-manno-octulosonic-acid 8-phosphate synthease, reversible (EC 2.5.1.55), encoded by BD59_RS17795.
- Water + 3-Deoxy-D-manno-octulosonate 8-phosphate → 3-Deoxy-D-manno-2-octulosonate + hydrogenphosphate in the cytosol. 3-deoxy-manno-octulosonate-8-phosphatase (EC 3.1.3.45), encoded by BD59_RS06850.
- CTP + 3-Deoxy-D-manno-2-octulosonate → CMP-3-deoxy-D-manno-octulosonate + Diphosphate in the cytosol. 3-deoxy-manno-octulosonate cytidylyltransferase (EC 2.7.7.38), encoded by (WP_000011600.1 or BD59_RS19960) or (WP_000922446.1 or BD59_RS23775 or BD59_RS16710).
- CMP-3-deoxy-D-manno-octulosonate + KDO-lipid IV(A) ⇌ CMP + proton + KDO(2)-lipid IV(A) in the cytosol. 3-deoxy-D-manno-octulosonic acid transferase (EC 2.4.99.13), no gene assigned.
- Dodecanoyl-ACP (n-C12:0ACP) + KDO(2)-lipid IV(A) → acyl carrier protein + KDO(2)-lipid IV(A) with laurate in the cytosol. Endotoxin Synthesis (lauroyl transferase) (EC 2.3.1.-), encoded by BD59_RS14205 or BD59_RS19110 or BD59_RS11595.
- KDO(2)-lipid IV(A) with laurate + Myristoyl-ACP (n-C14:0ACP) → acyl carrier protein + KDO(2)-lipid (A) in the cytosol. Endotoxin Synthesis (myristoyl transferase) (EC 2.3.1.-), no gene assigned.
- ADP-L-glycero-D-manno-heptose + KDO(2)-lipid (A) → ADP + proton + heptosyl-kdo2-lipidA in the cytosol. heptosyltransferase I (LPS core synthesis) (EC 2.4.1.-), encoded by BD59_RS04785.
- ADP-L-glycero-D-manno-heptose + heptosyl-kdo2-lipidA → ADP + proton + heptosyl-heptosyl-kdo2-lipidA in the cytosol. heptosyltransferase II (LPS core synthesis) (EC 2.4.1.-), encoded by BD59_RS04790.
- ATP + heptosyl-heptosyl-kdo2-lipidA → ADP + proton + phospho-heptosyl-heptosyl-kdo2-lipidA in the cytosol. LPS heptose kinase I (LPS core synthesis) (EC 2.7.1.166), encoded by BD59_RS04760.
- ADP-L-glycero-D-manno-heptose + phospho-heptosyl-heptosyl-kdo2-lipidA → ADP + proton + heptosyl-phospho-heptosyl-heptosyl-kdo2-lipidA in the cytosol. heptosyltransferase III (LPS core synthesis) (EC 2.4.1.-), encoded by BD59_RS04750.
- ATP + heptosyl-phospho-heptosyl-heptosyl-kdo2-lipidA → ADP + proton + phospho-heptosyl-phospho-heptosyl-heptosyl-kdo2-lipidA in the cytosol. LPS heptose kinase II (LPS core synthesis) (EC 2.7.1.167), encoded by BD59_RS0126495.
- CMP-3-deoxy-D-manno-octulosonate + phospho-heptosyl-phospho-heptosyl-heptosyl-kdo2-lipidA → CMP + proton + kdo-phospho-heptosyl-phospho-heptosyl-heptosyl-kdo2-lipidA in the cytosol. 3-deoxy-D-manno-octulosonic acid transferase III (LPS core biosynthesis) (EC 2.4.99.12), no gene assigned.
- dTDP-L-rhamnose + kdo-phospho-heptosyl-phospho-heptosyl-heptosyl-kdo2-lipidA → dTDP + proton + inner core oligosaccharide lipid A (E coli) in the cytosol. rhamnosyltransferase I (LPS core biosynthesis) (EC 2.4.1.-), no gene assigned.
- inner core oligosaccharide lipid A (E coli) + UDPglucose → glucosyl-inner core oligosaccharide lipid A + proton + UDP in the cytosol. glucosyltransferase I (LPS core synthesis) (EC 2.4.1.-), encoded by BD59_RS04755.
- glucosyl-inner core oligosaccharide lipid A + UDPglucose → galactosyl-glucosyl-inner core oligosaccharide lipid A + proton + UDP in the cytosol. galactosyltransferase I (LPS core synthesis) (EC 2.4.1.-), no gene assigned.
- galactosyl-glucosyl-inner core oligosaccharide lipid A + UDPglucose → glucosyl-galactosyl-glucosyl-inner core oligosaccharide lipid A + proton + UDP in the cytosol. glucosyltransferase II (LPS core synthesis) (EC 2.4.1.-), encoded by BD59_RS04765.
- glucosyl-galactosyl-glucosyl-inner core oligosaccharide lipid A + UDPglucose → glucosyl-glucosyl-galactosyl-glucosyl-inner core oligosaccharide lipid A + proton + UDP in the cytosol. glucosyltransferase III (LPS core synthesis) (EC 2.4.1.-), no gene assigned.
- ADP-L-glycero-D-manno-heptose + glucosyl-glucosyl-galactosyl-glucosyl-inner core oligosaccharide lipid A → ADP + core oligosaccharide lipid A + proton in the cytosol. heptosyltransferase IV (LPS core synthesis) (EC 2.4.1.56), encoded by BD59_RS04775.
- CMP-3-deoxy-D-manno-octulosonate + 2,3,23-Tetrakis(beta-hydroxymyristoyl)-D-glucosaminyl-1,6-beta-D-glucosamine 1,4-bisphosphate → CMP + proton + KDO-lipid IV(A) in the cytosol. 3-deoxy-D-manno-octulosonic acid transferase (EC 2.4.99.12), no gene assigned.
- Sedoheptulose 7-phosphate ⇌ D-Glycero-D-manno-heptose 7-phosphate in the cytosol. sedoheptulose 7-phosphate isomerase (reversible) (EC 5.3.1.-), no gene assigned.
- ATP + D-Glycero-D-manno-heptose 7-phosphate → ADP + D-Glycero-D-manno-heptose 1,7-bisphosphate + proton in the cytosol. D-glycero-D-manno-heptose 7-phosphate kinase (EC 2.7.1.167, 2.7.7.70), no gene assigned.
- D-Glycero-D-manno-heptose 1,7-bisphosphate + Water → D-Glycero-D-manno-heptose 1-phosphate + hydrogenphosphate in the cytosol. D-glycero-D-manno-heptose 1,7-bisphosphate phosphatase (EC 3.1.3.82, 3.1.3.83), encoded by BD59_RS23640.
- ATP + D-Glycero-D-manno-heptose 1-phosphate + proton → ADP-D-glycero-D-manno-heptose + Diphosphate in the cytosol. D-glycero-D-manno-hepose 1-phosphate adenyltransferase (EC 2.7.1.167, 2.7.7.70), no gene assigned.
- ADP-D-glycero-D-manno-heptose → ADP-L-glycero-D-manno-heptose in the cytosol. ADP-D-glycero-D-manno-heptose epimerase (EC 5.1.3.20), encoded by BD59_RS04795 or WP_001298927.1.
- dTDP-4-dehydro-6-deoxy-L-mannose(2-) + proton + Nicotinamide adenine dinucleotide phosphate - reduced ⇌ dTDP-L-rhamnose + Nicotinamide adenine dinucleotide phosphate in the cytosol. dTDP-4-dehydrorhamnose reductase, reversible (EC 1.1.1.133), no gene assigned.
- Water + UDP-3-O-(3-hydroxytetradecanoyl)-N-acetylglucosamine → Acetate + UDP-3-O-(3-hydroxytetradecanoyl)-D-glucosamine in the cytosol. UDP-3-O-acetylglucosamine deacetylase (EC 3.5.1.108), encoded by WP_000595482.1 or BD59_RS00255.
- (R)-3-Hydroxytetradecanoyl-[acyl-carrier protein] + UDP-3-O-(3-hydroxytetradecanoyl)-D-glucosamine → acyl carrier protein + proton + UDP-2,3-bis(3-hydroxytetradecanoyl)glucosamine in the cytosol. UDP-3-O-(3-hydroxymyristoyl)glucosamine acyltransferase (EC 2.3.1.191), encoded by BD59_RS23755.
- 2,3-Bis(3-hydroxytetradecanoyl)-beta-D-glucosaminyl 1-phosphate + UDP-2,3-bis(3-hydroxytetradecanoyl)glucosamine → proton + Lipid A Disaccharide + UDP in the cytosol. Lipid A disaccaride synthase (EC 2.4.1.182), encoded by WP_000139659.1 or BD59_RS23740.
- ATP + Lipid A Disaccharide → ADP + proton + 2,3,23-Tetrakis(beta-hydroxymyristoyl)-D-glucosaminyl-1,6-beta-D-glucosamine 1,4-bisphosphate in the cytosol. Tetraacyldisaccharide 4kinase (EC 2.7.1.130), encoded by BD59_RS19980 or WP_000570563.1.
- Water + UDP-2,3-bis(3-hydroxytetradecanoyl)glucosamine → 2 proton + 2,3-Bis(3-hydroxytetradecanoyl)-beta-D-glucosaminyl 1-phosphate + UMP in the cytosol. UDP-sugar hydrolase (EC 3.6.1.45), encoded by BD59_RS22150.